Carbon metabolism - Synechococcus sp. WH 7803
KEGG pathway syx01200
Organism: Synechococcus sp. WH 7803 (Prokaryotes > Bacteria > Cyanobacteriota > Synechococcus)
Derived from the reference map by orthology, which does not show that the pathway is active here.
Class: Pathway map

Carbon metabolism is the most basic aspect of life. This map presents an overall view of central carbon metabolism, where the number of carbons is shown for each compound denoted by a circle, excluding a cofactor (CoA, CoM, THF, or THMPT) that is replaced by an asterisk. The map contains carbon utilization pathways of glycolysis (map00010), pentose phosphate pathway (map00030), and citrate cycle (map00020), and six known carbon fixation pathways (map00710 and map00720) as well as some pathways of methane metabolism (map00680). The six carbon fixation pathways are: (1) reductive pentose phosphate cycle (Calvin cycle) in plants and cyanobacteria that perform oxygenic photosynthesis, (2) reductive citrate cycle in photosynthetic green sulfur bacteria and some chemolithoautotrophs, (3) 3-hydroxypropionate bi-cycle in photosynthetic green nonsulfur bacteria, two variants of 4-hydroxybutyrate pathways in Crenarchaeota called (4) hydroxypropionate-hydroxybutyrate cycle and (5) dicarboxylate-hydroxybutyrate cycle, and (6) reductive acetyl-CoA pathway in methanogenic bacteria.

Reductive pentose phosphate cycle (Calvin cycle) (module M00165, complete in this genome):
1. CO2 + D-Ribulose 1,5-bisphosphate => 3-Phospho-D-glycerate. D-Ribulose 1,5-bisphosphate + CO2 + H2O <=> 2 3-Phospho-D-glycerate (R00024, EC 4.1.1.39). Catalysed by ribulose-bisphosphate carboxylase large chain: rbcL (SynWH7803_0678); ribulose-bisphosphate carboxylase small chain: rbcS (SynWH7803_0679).
2. 3-Phospho-D-glycerate <=> 3-Phospho-D-glyceroyl phosphate. ATP + 3-Phospho-D-glycerate <=> ADP + 3-Phospho-D-glyceroyl phosphate (R01512, EC 2.7.2.3). Catalysed by phosphoglycerate kinase: pgk (SynWH7803_2351).
3. 3-Phospho-D-glyceroyl phosphate <=> D-Glyceraldehyde 3-phosphate. D-Glyceraldehyde 3-phosphate + Orthophosphate + NAD+ <=> 3-Phospho-D-glyceroyl phosphate + NADH + H+ (R01061, EC 1.2.1.12, 1.2.1.59). Catalysed by glyceraldehyde 3-phosphate dehydrogenase (phosphorylating): gapA (SynWH7803_0789); glyceraldehyde-3-phosphate dehydrogenase (NAD(P)+) (phosphorylating): gap1 (SynWH7803_0029). Alternatively: D-Glyceraldehyde 3-phosphate + Orthophosphate + NADP+ <=> 3-Phospho-D-glyceroyl phosphate + NADPH + H+ (R01063, EC 1.2.1.59). Catalysed by glyceraldehyde-3-phosphate dehydrogenase (NAD(P)+) (phosphorylating): gap1.
4. D-Glyceraldehyde 3-phosphate <=> Glycerone phosphate (R01015, EC 5.3.1.1). Catalysed by triosephosphate isomerase (TIM): tpiA (SynWH7803_1435).
5. D-Glyceraldehyde 3-phosphate + Glycerone phosphate <=> D-Fructose 1,6-bisphosphate. D-Fructose 1,6-bisphosphate <=> Glycerone phosphate + D-Glyceraldehyde 3-phosphate (R01068, EC 4.1.2.13). Catalysed by fructose-bisphosphate aldolase, class II: cbbA (SynWH7803_1145); fructose-bisphosphate aldolase, class I: fbaB (SynWH7803_2152).
6. D-Fructose 1,6-bisphosphate => D-Fructose 6-phosphate. D-Fructose 1,6-bisphosphate + H2O <=> D-Fructose 6-phosphate + Orthophosphate (R00762, EC 3.1.3.11). Catalysed by fructose-1,6-bisphosphatase II / sedoheptulose-1,7-bisphosphatase: glpX (SynWH7803_1300).
7. D-Fructose 6-phosphate + D-Glyceraldehyde 3-phosphate <=> D-Erythrose 4-phosphate + D-Xylulose 5-phosphate (R01067, EC 2.2.1.1). Catalysed by transketolase: tktA (SynWH7803_0195).
8. D-Erythrose 4-phosphate + Glycerone phosphate => Sedoheptulose 1,7-bisphosphate. Sedoheptulose 1,7-bisphosphate <=> Glycerone phosphate + D-Erythrose 4-phosphate (R01829, EC 4.1.2.13). Catalysed by fructose-bisphosphate aldolase, class II: cbbA; fructose-bisphosphate aldolase, class I: fbaB.
9. From the product of step 7: D-Erythrose 4-phosphate + D-Fructose 6-phosphate <=> Sedoheptulose 7-phosphate + D-Glyceraldehyde 3-phosphate. Sedoheptulose 7-phosphate + D-Glyceraldehyde 3-phosphate <=> D-Erythrose 4-phosphate + D-Fructose 6-phosphate (R08575, EC 2.2.1.2). Catalysed by transaldolase: tal (SynWH7803_0634).
10. From the product of step 8: Sedoheptulose 1,7-bisphosphate => Sedoheptulose 7-phosphate. Sedoheptulose 1,7-bisphosphate + H2O <=> Sedoheptulose 7-phosphate + Orthophosphate (R01845, EC 3.1.3.11, 3.1.3.37). Catalysed by fructose-1,6-bisphosphatase II / sedoheptulose-1,7-bisphosphatase: glpX.
11. Sedoheptulose 7-phosphate + D-Glyceraldehyde 3-phosphate <=> D-Ribose 5-phosphate + D-Xylulose 5-phosphate (R01641, EC 2.2.1.1). Catalysed by transketolase: tktA.
12. D-Ribose 5-phosphate <=> D-Ribulose 5-phosphate (R01056, EC 5.3.1.6). Catalysed by ribose 5-phosphate isomerase A: rpiA (SynWH7803_2066).
13. From the product of step 11: D-Xylulose 5-phosphate <=> D-Ribulose 5-phosphate. D-Ribulose 5-phosphate <=> D-Xylulose 5-phosphate (R01529, EC 5.1.3.1). Catalysed by ribulose-phosphate 3-epimerase: rpe (SynWH7803_1301).
14. D-Ribulose 5-phosphate => D-Ribulose 1,5-bisphosphate. ATP + D-Ribulose 5-phosphate <=> ADP + D-Ribulose 1,5-bisphosphate (R01523, EC 2.7.1.19). Catalysed by phosphoribulokinase: prk (SynWH7803_1151).

Pentose phosphate pathway (Pentose phosphate cycle) (module M00004, complete in this genome):
1. beta-D-Glucose 6-phosphate => D-Glucono-1,5-lactone 6-phosphate. beta-D-Glucose 6-phosphate + NADP+ <=> D-Glucono-1,5-lactone 6-phosphate + NADPH + H+ (R02736, EC 1.1.1.363, 1.1.1.49). Catalysed by glucose-6-phosphate 1-dehydrogenase: zwf (SynWH7803_1561). Alternatively: beta-D-Glucose 6-phosphate + NAD+ <=> D-Glucono-1,5-lactone 6-phosphate + NADH + H+ (R10907, EC 1.1.1.363). Catalysed by glucose-6-phosphate 1-dehydrogenase: zwf.
2. D-Glucono-1,5-lactone 6-phosphate => 6-Phospho-D-gluconate. D-Glucono-1,5-lactone 6-phosphate + H2O <=> 6-Phospho-D-gluconate (R02035, EC 3.1.1.31). Catalysed by 6-phosphogluconolactonase: pgl (SynWH7803_1296).
3. 6-Phospho-D-gluconate => D-Ribulose 5-phosphate. 6-Phospho-D-gluconate + NADP+ <=> D-Ribulose 5-phosphate + CO2 + NADPH + H+ (R01528, EC 1.1.1.44). Catalysed by 6-phosphogluconate dehydrogenase: gnd (SynWH7803_1297). Alternatively: 6-Phospho-D-gluconate + NAD+ <=> D-Ribulose 5-phosphate + CO2 + NADH + H+ (R10221, EC 1.1.1.343). Catalysed by 6-phosphogluconate dehydrogenase: gnd.
4. D-Ribulose 5-phosphate <=> D-Xylulose 5-phosphate. Reaction R01529 (rpe), as in step 13 of module M00165.
5. From the product of step 3: D-Ribulose 5-phosphate <=> D-Ribose 5-phosphate. Reaction R01056 (rpiA), as in step 12 of module M00165.
6. D-Ribose 5-phosphate + D-Xylulose 5-phosphate <=> Sedoheptulose 7-phosphate + D-Glyceraldehyde 3-phosphate. Reaction R01641 (tktA), as in step 11 of module M00165.
7. Sedoheptulose 7-phosphate + D-Glyceraldehyde 3-phosphate <=> D-Erythrose 4-phosphate + D-Fructose 6-phosphate. Reaction R08575 (tal), as in step 9 of module M00165.
8. D-Erythrose 4-phosphate + D-Xylulose 5-phosphate <=> D-Fructose 6-phosphate + D-Glyceraldehyde 3-phosphate. Reaction R01067 (tktA), as in step 7 of module M00165.
9. D-Fructose 6-phosphate <=> alpha-D-Glucose 6-phosphate. alpha-D-Glucose 6-phosphate <=> D-Fructose 6-phosphate (R13199, EC 5.3.1.9). Catalysed by glucose-6-phosphate isomerase: pgi (SynWH7803_1259).
10. alpha-D-Glucose 6-phosphate <=> beta-D-Glucose 6-phosphate (R02739, EC 5.3.1.9). Catalysed by glucose-6-phosphate isomerase: pgi.

Glycolysis, core module involving three-carbon compounds (module M00002, complete in this genome):
1. Glycerone phosphate <=> D-Glyceraldehyde 3-phosphate. Reaction R01015 (tpiA), as in step 4 of module M00165.
2. D-Glyceraldehyde 3-phosphate <=> 3-Phospho-D-glyceroyl phosphate. Reaction R01061 (gapA, gap1), as in step 3 of module M00165. Alternatively: Reaction R01063 (gap1), as in step 3 of module M00165.
3. 3-Phospho-D-glyceroyl phosphate <=> 3-Phospho-D-glycerate. Reaction R01512 (pgk), as in step 2 of module M00165.
4. 3-Phospho-D-glycerate <=> 2-Phospho-D-glycerate. 2-Phospho-D-glycerate <=> 3-Phospho-D-glycerate (R01518, EC 5.4.2.12). Catalysed by 2,3-bisphosphoglycerate-independent phosphoglycerate mutase: gpmI (SynWH7803_1995).
5. 2-Phospho-D-glycerate <=> Phosphoenolpyruvate. 2-Phospho-D-glycerate <=> Phosphoenolpyruvate + H2O (R00658, EC 4.2.1.11). Catalysed by enolase 1/2/3: eno (SynWH7803_2379).
6. Phosphoenolpyruvate => Pyruvate. ATP + Pyruvate <=> ADP + Phosphoenolpyruvate (R00200, EC 2.7.1.40). Catalysed by pyruvate kinase: pykF (SynWH7803_1218).

Glycine cleavage system (module M00621, complete in this genome):
1. Glycine + Lipoylprotein <=> [Protein]-S8-aminomethyldihydrolipoyllysine + CO2 (R03425, EC 1.4.4.2). Catalysed by glycine cleavage system P protein (glycine dehydrogenase): gcvP (SynWH7803_2412).
2. [Protein]-S8-aminomethyldihydrolipoyllysine + Tetrahydrofolate <=> Dihydrolipoylprotein + 5,10-Methylenetetrahydrofolate + Ammonia (R04125, EC 2.1.2.10). Catalysed by glycine cleavage system T protein (aminomethyltransferase): gcvT (SynWH7803_2457).
3. Dihydrolipoylprotein => Lipoylprotein. Dihydrolipoylprotein + NAD+ <=> Lipoylprotein + NADH + H+ (R03815, EC 1.8.1.4). Catalysed by dihydrolipoyl dehydrogenase: lpdA (SynWH7803_1744).
4. From the substrate of step 2: Glycine + Tetrahydrofolate => Ammonia + 5,10-Methylenetetrahydrofolate. Glycine + Tetrahydrofolate + NAD+ <=> 5,10-Methylenetetrahydrofolate + Ammonia + CO2 + NADH + H+ (R01221, EC 1.4.1.27). Catalysed by glycine cleavage system P protein (glycine dehydrogenase): gcvP; dihydrolipoyl dehydrogenase: lpdA; glycine cleavage system T protein (aminomethyltransferase): gcvT; glycine cleavage system H protein: gcvH (SynWH7803_2413).

Citrate cycle, first carbon oxidation, oxaloacetate => 2-oxoglutarate (module M00010, complete in this genome):
1. Oxaloacetate + Acetyl-CoA <=> Citrate. Citrate + CoA <=> Acetyl-CoA + H2O + Oxaloacetate (R00351, EC 2.3.3.5). Catalysed by 2-methylcitrate synthase: gltA (SynWH7803_2292).
2. Citrate => Isocitrate. Citrate <=> cis-Aconitate + H2O (R01325, EC 4.2.1.3). Catalysed by aconitate hydratase 2 / 2-methylisocitrate dehydratase: acnB (SynWH7803_2505). Then: Isocitrate <=> cis-Aconitate + H2O (R01900, EC 4.2.1.3). Catalysed by aconitate hydratase 2 / 2-methylisocitrate dehydratase: acnB. Alternatively: Citrate <=> Isocitrate (R01324, EC 4.2.1.3). Catalysed by aconitate hydratase 2 / 2-methylisocitrate dehydratase: acnB.
3. Isocitrate => 2-Oxoglutarate. Isocitrate + NADP+ <=> Oxalosuccinate + NADPH + H+ (R01899, EC 1.1.1.42). Catalysed by isocitrate dehydrogenase: icd (SynWH7803_0217). Then: Oxalosuccinate <=> 2-Oxoglutarate + CO2 (R00268, EC 1.1.1.42). Catalysed by isocitrate dehydrogenase: icd. Alternatively: Isocitrate + NADP+ <=> 2-Oxoglutarate + CO2 + NADPH + H+ (R00267, EC 1.1.1.42). Catalysed by isocitrate dehydrogenase: icd.

Cysteine biosynthesis, serine => cysteine (module M00021, complete in this genome):
1. L-Serine => O-Acetyl-L-serine. L-Serine + Acetyl-CoA <=> O-Acetyl-L-serine + CoA (R00586, EC 2.3.1.30). Catalysed by serine O-acetyltransferase: cysE (SynWH7803_0142).
2. O-Acetyl-L-serine + Hydrogen sulfide => L-Cysteine. O-Acetyl-L-serine + Hydrogen sulfide <=> L-Cysteine + Acetate (R00897, EC 2.5.1.47). Catalysed by cysteine synthase: cysK (SynWH7803_0585), cysK (SynWH7803_2234).

Photorespiration (module M00532, partly present):
1. D-Ribulose 1,5-bisphosphate => 2-Phosphoglycolate + 3-Phospho-D-glycerate. D-Ribulose 1,5-bisphosphate + Oxygen <=> 3-Phospho-D-glycerate + 2-Phosphoglycolate (R03140, EC 4.1.1.39). Catalysed by ribulose-bisphosphate carboxylase large chain: rbcL; ribulose-bisphosphate carboxylase small chain: rbcS.
2. 2-Phosphoglycolate => Glycolate. Reaction R01334. No gene is listed for this step.
3. Glycolate + Oxygen => Glyoxylate + Hydrogen peroxide. Reaction R00475. No gene is listed for this step.
4. Hydrogen peroxide => Oxygen. Reaction R00009. No gene is listed for this step.
5. From the product of step 3: Glyoxylate + L-Glutamate => 2-Oxoglutarate + Glycine. Glycine + 2-Oxoglutarate <=> Glyoxylate + L-Glutamate (R00372, EC 2.6.1.44). Catalysed by alanine-glyoxylate transaminase / serine-glyoxylate transaminase / serine-pyruvate transaminase: spt (SynWH7803_1345).
Alternative to step 5: Glyoxylate => Glycine. L-Alanine + Glyoxylate <=> Pyruvate + Glycine (R00369, EC 2.6.1.44). Catalysed by alanine-glyoxylate transaminase / serine-glyoxylate transaminase / serine-pyruvate transaminase: spt.
6. Glycine => L-Serine. 5,10-Methylenetetrahydrofolate + Glycine + H2O <=> Tetrahydrofolate + L-Serine (R00945, EC 2.1.2.1). Catalysed by glycine hydroxymethyltransferase: glyA (SynWH7803_0303).
7. L-Serine + Glyoxylate <=> Hydroxypyruvate + Glycine (R00588, EC 2.6.1.45). Catalysed by alanine-glyoxylate transaminase / serine-glyoxylate transaminase / serine-pyruvate transaminase: spt.
8. Hydroxypyruvate => D-Glycerate. Reaction R01388 or R01392. No gene is listed for this step.
9. D-Glycerate => 3-Phospho-D-glycerate. ATP + D-Glycerate <=> ADP + 3-Phospho-D-glycerate (R01514, EC 2.7.1.31). Catalysed by D-glycerate 3-kinase: SynWH7803_1114.
10. From the product of step 7: Glycine => Ammonia. Reaction R01221 (gcvP, lpdA, gcvT, gcvH), as in step 4 of module M00621.

Further reactions:
Acetyl-CoA => Malonyl-CoA. ATP + Acetyl-CoA + HCO3- <=> ADP + Orthophosphate + Malonyl-CoA (R00742, EC 6.4.1.2). Catalysed by acetyl-CoA carboxylase, biotin carboxylase subunit: accC (SynWH7803_2128); acetyl-CoA carboxylase carboxyl transferase subunit alpha: accA (SynWH7803_0656); acetyl-CoA carboxylase carboxyl transferase subunit beta: accD (SynWH7803_1148); acetyl-CoA carboxylase biotin carboxyl carrier protein: accB (SynWH7803_0033).
Fumarate <=> (S)-Malate. (S)-Malate <=> Fumarate + H2O (R01082, EC 4.2.1.2). Catalysed by fumarate hydratase, class II: fumC (SynWH7803_2039).
Phosphoenolpyruvate => Oxaloacetate. Orthophosphate + Oxaloacetate <=> H2O + Phosphoenolpyruvate + CO2 (R00345, EC 4.1.1.31). Catalysed by phosphoenolpyruvate carboxylase: ppc (SynWH7803_0454).
alpha-D-Glucose => alpha-D-Glucose 6-phosphate. ATP + alpha-D-Glucose <=> ADP + alpha-D-Glucose 6-phosphate (R01786, EC 2.7.1.2). Catalysed by glucokinase: glk (SynWH7803_0774); glucokinase: SynWH7803_0763.
Acetate <=> Acetyl phosphate. ATP + Acetate <=> ADP + Acetyl phosphate (R00315, EC 2.7.2.1). Catalysed by acetate kinase: ackA (SynWH7803_0207).
Acetate => Acetyl-CoA. ATP + Acetate + CoA <=> AMP + Diphosphate + Acetyl-CoA (R00235, EC 6.2.1.1). Catalysed by acetyl-CoA synthetase: acsA (SynWH7803_1040).
10-Formyltetrahydrofolate => 5,10-Methenyltetrahydrofolate. 5,10-Methenyltetrahydrofolate + H2O <=> 10-Formyltetrahydrofolate + H+ (R01655, EC 3.5.4.9). Catalysed by methylenetetrahydrofolate dehydrogenase (NADP+) / methenyltetrahydrofolate cyclohydrolase: folD (SynWH7803_1570).
5,10-Methenyltetrahydrofolate => 5,10-Methylenetetrahydrofolate. 5,10-Methylenetetrahydrofolate + NADP+ <=> 5,10-Methenyltetrahydrofolate + NADPH (R01220, EC 1.5.1.5). Catalysed by methylenetetrahydrofolate dehydrogenase (NADP+) / methenyltetrahydrofolate cyclohydrolase: folD.
5,10-Methylenetetrahydrofolate => 5-Methyltetrahydrofolate. 5-Methyltetrahydrofolate + NAD+ <=> 5,10-Methylenetetrahydrofolate + NADH + H+ (R07168, EC 1.5.1.54). Catalysed by methylenetetrahydrofolate reductase (NADH): metF (SynWH7803_2283).
2-Dehydro-3-deoxy-6-phospho-D-gluconate <=> D-Glyceraldehyde 3-phosphate + Pyruvate (R05605, EC 4.1.2.14). Catalysed by 2-dehydro-3-deoxyphosphogluconate aldolase / (4S)-4-hydroxy-2-oxoglutarate aldolase: kdgA (SynWH7803_0356).
3-Phospho-D-glycerate => 3-Phosphonooxypyruvate. 3-Phospho-D-glycerate + NAD+ <=> 3-Phosphonooxypyruvate + NADH + H+ (R01513, EC 1.1.1.95). Catalysed by D-3-phosphoglycerate dehydrogenase / 2-oxoglutarate reductase: serA (SynWH7803_1981).
D-Ribose 5-phosphate <=> 5-Phospho-alpha-D-ribose 1-diphosphate. ATP + D-Ribose 5-phosphate <=> AMP + 5-Phospho-alpha-D-ribose 1-diphosphate (R01049, EC 2.7.6.1). Catalysed by ribose-phosphate pyrophosphokinase: prs (SynWH7803_1553).
(S)-Malate => Oxaloacetate. (S)-Malate + Quinone <=> Oxaloacetate + Hydroquinone (R00361, EC 1.1.5.4). Catalysed by malate dehydrogenase (quinone): mqoA (SynWH7803_0602).
(Z)-But-2-ene-1,2,3-tricarboxylate <=> (2S,3R)-3-Hydroxybutane-1,2,3-tricarboxylate. (2S,3R)-3-Hydroxybutane-1,2,3-tricarboxylate <=> (Z)-But-2-ene-1,2,3-tricarboxylate + H2O (R04425, EC 4.2.1.99). Catalysed by aconitate hydratase 2 / 2-methylisocitrate dehydratase: acnB.
Pyruvate => Acetyl-CoA. Pyruvate + CoA + NAD+ <=> Acetyl-CoA + CO2 + NADH + H+ (R00209, EC 1.2.1.104). Catalysed by pyruvate dehydrogenase E1 component subunit alpha: pdhA (SynWH7803_1734); pyruvate dehydrogenase E1 component subunit beta: pdhB (SynWH7803_1363); dihydrolipoyl dehydrogenase: lpdA; pyruvate dehydrogenase E2 component (dihydrolipoyllysine-residue acetyltransferase): pdhC (SynWH7803_0582).
2-Oxoglutarate => Succinyl-CoA. 2-Oxoglutarate + CoA + NAD+ <=> Succinyl-CoA + CO2 + NADH + H+ (R08549, EC 1.2.1.105). Catalysed by dihydrolipoyl dehydrogenase: lpdA.
alpha-D-Glucose 6-phosphate <=> beta-D-Fructose 6-phosphate (R02740, EC 5.3.1.9). Catalysed by glucose-6-phosphate isomerase: pgi.
L-Serine => Ammonia + Pyruvate. L-Serine <=> Pyruvate + Ammonia (R00220, EC 4.3.1.19). Catalysed by threonine dehydratase: ilvA (SynWH7803_1222).
Formaldehyde => Formate. S-Formylglutathione + H2O <=> Formate + Glutathione (R00527, EC 3.1.2.12). Catalysed by S-formylglutathione hydrolase: SynWH7803_0876.
Formaldehyde => Formate. S-(Hydroxymethyl)glutathione + NAD+ <=> S-Formylglutathione + NADH + H+ (R06983, EC 1.1.1.284). Catalysed by S-(hydroxymethyl)glutathione dehydrogenase / alcohol dehydrogenase: adhC (SynWH7803_0877).
Links beta-D-Glucose and D-Glucono-1,5-lactone. beta-D-Glucose + NAD+ <=> D-Glucono-1,5-lactone + NADH + H+ (R01520, EC 1.1.1.47). Catalysed by glucose 1-dehydrogenase: gdh (SynWH7803_0725).
D-Glucono-1,5-lactone => D-Gluconic acid. D-Glucono-1,5-lactone + H2O <=> D-Gluconic acid (R01519, EC 3.1.1.17). Catalysed by gluconolactonase: SynWH7803_0722.
Links beta-D-Glucose and D-Glucono-1,5-lactone. beta-D-Glucose + NADP+ <=> D-Glucono-1,5-lactone + NADPH + H+ (R01521, EC 1.1.1.47). Catalysed by glucose 1-dehydrogenase: gdh.

Modules complete in this genome:
Cysteine biosynthesis, serine => cysteine (M00021)
Citrate cycle, first carbon oxidation, oxaloacetate => 2-oxoglutarate (M00010)
Glycolysis, core module involving three-carbon compounds (M00002)
Pentose phosphate pathway (Pentose phosphate cycle) (M00004)
PRPP biosynthesis, ribose-5P => PRPP (M00005)
Pentose phosphate pathway, oxidative phase, glucose-6P => ribulose-5P (M00006)
Pentose phosphate pathway, non-oxidative phase, fructose-6P => ribose-5P (M00007)
Glycine cleavage system (M00621)
Pyruvate oxidation, pyruvate => acetyl-CoA (M00307)
Reductive pentose phosphate cycle (Calvin cycle) (M00165)
